SRR9275104.asm1 (Gibbons-Lab/2021_microbiome_course_data): Cofactor and Prosthetic Group Biosynthesis
Organism: an organism or community that the file does not name
90 reactions and 68 genes.
The model file names no subsystems; reactions are grouped by the subsystem or pathway that their identifiers have in BiGG, VMH, KEGG or MetaCyc, so a group may be only a fragment of its pathway.

- Chorismate + L-Glutamine -> 4-amino-4-deoxychorismate + L-Glutamate in the cytosol. 4-amino-4-deoxychorismate synthase (EC 2.6.1.85), encoded by k141_0_46 or k141_56_138 or (k141_0_46 and k141_56_138).
- 4-amino-4-deoxychorismate -> 4-Aminobenzoate + H+ + Pyruvate in the cytosol. 4-aminobenzoate synthase (EC 4.1.3.38), encoded by k141_0_46 or k141_0_84 or k141_56_49.
- 4-Aminobenzoate + 6-hydroxymethyl-dihydropterin pyrophosphate -> Dihydropteroate + Diphosphate in the cytosol. Dihydropteroate synthase (EC 2.5.1.15), encoded by k141_30_15.
- ATP + Dihydropteroate + L-Glutamate -> ADP + 7,8-Dihydrofolate + H+ + Phosphate in the cytosol. Dihydrofolate synthase (EC 6.3.2.12, 6.3.2.17), encoded by k141_46_124.
- 7,8-Dihydrofolate + H+ + NADPH <-> NADP+ + 5,6,7,8-Tetrahydrofolate in the cytosol. Dihydrofolate reductase (EC 1.5.1.3), encoded by k141_30_15 or k141_30_2 or k141_30_3 or k141_54_78.
- Glyceraldehyde 3-phosphate + H+ + Pyruvate -> CO2 + 1-deoxy-D-xylulose 5-phosphate in the cytosol. 1-deoxy-D-xylulose 5-phosphate synthase (EC 2.2.1.7), encoded by k141_30_126.
- 1-deoxy-D-xylulose 5-phosphate + H+ + NADPH -> 2-C-methyl-D-erythritol 4-phosphate + NADP+ in the cytosol. 1-deoxy-D-xylulose reductoisomerase (EC 1.1.1.267), encoded by k141_46_20.
- 2-C-methyl-D-erythritol 4-phosphate + CTP + H+ -> 4-(cytidine 5'-diphospho)-2-C-methyl-D-erythritol + Diphosphate in the cytosol. 2-C-methyl-D-erythritol 4-phosphate cytidylyltransferase (EC 2.7.7.60), encoded by k141_50_117.
- 4-(cytidine 5'-diphospho)-2-C-methyl-D-erythritol + ATP -> 2-phospho-4-(cytidine 5'-diphospho)-2-C-methyl-D-erythritol + ADP + H+ in the cytosol. 4-(cytidine 5'-diphospho)-2-C-methyl-D-erythritol kinase (EC 2.7.1.148), encoded by k141_0_6.
- 2-phospho-4-(cytidine 5'-diphospho)-2-C-methyl-D-erythritol -> 2-C-methyl-D-erythritol 2,4-cyclodiphosphate + CMP in the cytosol. 2-C-methyl-D-erythritol 2,4-cyclodiphosphate synthase (EC 4.6.1.12), encoded by k141_56_14.
- 2-C-methyl-D-erythritol 2,4-cyclodiphosphate + NADH -> 1-hydroxy-2-methyl-2-(E)-butenyl 4-diphosphate + H2O + NAD+ in the cytosol. 2C-methyl-D-erythritol 2,4 cyclodiphosphate dehydratase, encoded by k141_46_21.
- 1-hydroxy-2-methyl-2-(E)-butenyl 4-diphosphate + H+ + NADH -> Dimethylallyl diphosphate + H2O + NAD+ in the cytosol. 1-hydroxy-2-methyl-2-(E)-butenyl 4-diphosphate reductase (dmpp) (EC 1.17.1.2), encoded by k141_46_131 or k141_56_19.
- Dimethylallyl diphosphate + Isopentenyl diphosphate -> Geranyl diphosphate + Diphosphate in the cytosol. Dimethylallyltranstransferase (EC 2.5.1.1), encoded by k141_46_198.
- Geranyl diphosphate + Isopentenyl diphosphate -> Farnesyl diphosphate + Diphosphate in the cytosol. Geranyltranstransferase (EC 2.5.1.10), encoded by k141_46_198 or k141_46_24.
- Farnesyl diphosphate + 5 Isopentenyl diphosphate -> All-trans-Octaprenyl diphosphate + 5 Diphosphate in the cytosol. Octaprenyl pyrophosphate synthase (EC 2.5.1.90), encoded by k141_46_198.
- 1,4-Dihydroxy-2-naphthoate + All-trans-Octaprenyl diphosphate -> 2-Demethylmenaquinone 8 + CO2 + H+ + Diphosphate in the cytosol. 1,4-dihydroxy-2-naphthoate octaprenyltransferase, encoded by k141_50_10.
- 2-Demethylmenaquinone 8 + S-Adenosyl-L-methionine -> S-Adenosyl-L-homocysteine + H+ + Menaquinone 8 in the cytosol. S-adenosylmethione:2-demethylmenaquinone methyltransferase, no gene assigned.
- L-Aspartate + Menaquinone 8 -> H+ + Iminoaspartate + Menaquinol 8 in the cytosol. L-aspartate oxidase, no gene assigned.
- Dihydroxyacetone phosphate + Iminoaspartate -> 2 H2O + Phosphate + Quinolinate in the cytosol. Quinolinate synthase (EC 2.5.1.72), no gene assigned.
- 2 H+ + 5-Phospho-alpha-D-ribose 1-diphosphate + Quinolinate -> CO2 + Nicotinate D-ribonucleotide + Diphosphate in the cytosol. Nicotinate-nucleotide diphosphorylase (carboxylating) (EC 2.4.2.19), no gene assigned.
- 1,4-Dihydroxy-2-naphthoate + H+ + All-trans-Octaprenyl diphosphate -> 2-Demethylmenaquinol 8 + CO2 + Diphosphate in the cytosol. 1,4-dihydroxy-2-naphthoate octaprenyltransferase (EC 2.5.1.74), encoded by k141_50_10.
- 4-Hydroxybenzoate + All-trans-Octaprenyl diphosphate -> 3-Octaprenyl-4-hydroxybenzoate + Diphosphate in the cytosol. Hydroxybenzoate octaprenyltransferase (EC 2.5.1.39), no gene assigned.
- 3-Octaprenyl-4-hydroxybenzoate + H+ -> 2-Octaprenylphenol + CO2 in the cytosol. Octaprenyl-hydroxybenzoate decarboxylase (EC 4.1.1.98), no gene assigned.
- 2-Octaprenylphenol + 0.5 O2 -> 2-Octaprenyl-6-hydroxyphenol in the cytosol. 2-Octaprenylphenol hydroxylase, encoded by k141_26_28.
- Farnesyl diphosphate + 8 Isopentenyl diphosphate + H+ -> 8 Diphosphate + Undecaprenyl diphosphate in the cytosol. Undecaprenyl diphosphate synthase (EC 2.5.1.31), encoded by k141_46_24 or (k141_46_198 and k141_46_24).
- 1-hydroxy-2-methyl-2-(E)-butenyl 4-diphosphate + H+ + NADH -> H2O + Isopentenyl diphosphate + NAD+ in the cytosol. 1-hydroxy-2-methyl-2-(E)-butenyl 4-diphosphate reductase (ipdp) (EC 1.17.1.2), encoded by k141_46_131 or k141_56_19.
- ATP + L-Cysteine + 1-deoxy-D-xylulose 5-phosphate + L-Tyrosine -> 4-Hydroxy-benzyl alcohol + 4-Methyl-5-(2-phosphoethyl)-thiazole + L-Alanine + AMP + CO2 + H2O + H+ + Diphosphate in the cytosol. Thiazole phosphate synthesis, encoded by k141_0_123 or k141_0_124 or k141_56_60 or (k141_0_123 and k141_56_60) or (k141_0_124 and k141_56_60).
- 2-Methyl-4-amino-5-hydroxymethylpyrimidine diphosphate + 4-Methyl-5-(2-phosphoethyl)-thiazole + H+ -> Diphosphate + Thiamin monophosphate in the cytosol. Thiamine-phosphate diphosphorylase (EC 2.5.1.3), encoded by k141_46_45.
- ATP + Thiamin monophosphate -> ADP + Thiamine diphosphate in the cytosol. Thiamine-phosphate kinase (EC 2.7.4.16), no gene assigned.
- H2O + Thiamine diphosphate -> H+ + Phosphate + Thiamin monophosphate in the cytosol. Thiamin pyrophosphatase (EC 3.6.1.-, 3.6.1.15), encoded by k141_50_156.
- L-Alanine + Pyridoxal 5'-phosphate -> Pyridoxamine 5'-phosphate + Pyruvate in the cytosol. Alanine transaminase, encoded by k141_54_115.
- H2O + Pyridoxamine 5'-phosphate -> Phosphate + Pyridoxamine in the cytosol. Hypothetical enyme (EC 3.1.3.74), no gene assigned.
- ATP + Pyridoxamine -> ADP + H+ + Pyridoxamine 5'-phosphate in the cytosol. Pyridoxamine kinase (EC 2.7.1.35), encoded by k141_30_211.
- ATP + L-Glutamate + TRNA (Glu) -> AMP + L-Glutamyl-tRNA(Glu) + Diphosphate in the cytosol. Glutamyl-tRNA synthetase (EC 6.1.1.17, 6.1.1.24), encoded by k141_50_210.
- L-Glutamyl-tRNA(Glu) + H+ + NADPH -> L-Glutamate 1-semialdehyde + NADP+ + TRNA (Glu) in the cytosol. Glutamyl-tRNA reductase (EC 1.2.1.70), no gene assigned.
- L-Glutamate 1-semialdehyde + H2O + NADP+ -> L-Glutamate + 2 H+ + NADPH in the cytosol. GSEALD, no gene assigned.
- Glyceraldehyde 3-phosphate + L-Glutamine + D-Ribulose 5-phosphate <-> L-Glutamate + 3 H2O + H+ + Phosphate + Pyridoxal 5'-phosphate in the cytosol. Pyridoxal 5-phosphate synthase (EC 4.3.3.6), encoded by k141_29_91 or (k141_29_91 and k141_29_92).
- D-Alanine + Pyridoxal 5'-phosphate -> Pyridoxamine 5'-phosphate + Pyruvate in the cytosol. D-alanine transaminase, encoded by k141_54_115.
- 5-Amino-6-(5'-phosphoribosylamino)uracil + H+ + NADPH -> 5-Amino-6-(5'-phosphoribitylamino)uracil + NADP+ in the cytosol. 5-amino-6-(5-phosphoribosylamino)uracil reductase (EC 1.1.1.193), encoded by k141_30_22.
- 5-Amino-6-(5'-phosphoribitylamino)uracil + H2O -> 4-(1-D-Ribitylamino)-5-aminouracil + Phosphate in the cytosol. Pyrimidine phosphatase (EC 3.1.3.-, 3.1.3.104), encoded by k141_46_221.
- L-Aspartate + H+ -> Beta-Alanine + CO2 in the cytosol. Aspartate 1-decarboxylase (EC 4.1.1.11, 4.1.1.15), encoded by k141_18_26.
- Beta-Alanine + ATP + (R)-Pantoate -> AMP + H+ + (R)-Pantothenate + Diphosphate in the cytosol. Pantothenate synthase (EC 6.3.2.1), encoded by k141_56_164.
- ATP + (R)-Pantothenate -> D-4'-Phosphopantothenate + ADP + H+ in the cytosol. Pantothenate kinase (EC 2.7.1.33), encoded by k141_30_94.
- D-4'-Phosphopantothenate + CTP + L-Cysteine -> N-((R)-4-Phosphopantothenoyl)-L-cysteine + CMP + H+ + Diphosphate in the cytosol. Phosphopantothenate-cysteine ligase (EC 6.3.2.5), encoded by k141_30_95.
- N-((R)-4-Phosphopantothenoyl)-L-cysteine + H+ -> CO2 + Pantetheine 4'-phosphate in the cytosol. Phosphopantothenoylcysteine decarboxylase (EC 4.1.1.36), encoded by k141_30_95.
- ATP + H+ + Pantetheine 4'-phosphate -> Dephospho-CoA + Diphosphate in the cytosol. Pantetheine-phosphate adenylyltransferase (EC 2.7.7.3), encoded by k141_50_160 or k141_56_20.
- ATP + Dephospho-CoA -> ADP + CoA + H+ in the cytosol. Dephospho-CoA kinase (EC 2.7.1.24), encoded by k141_56_20.
- D-Ribulose 5-phosphate -> 3,4-dihydroxy-2-butanone 4-phosphate + Formate in the cytosol. 3,4-Dihydroxy-2-butanone-4-phosphate synthase (EC 4.1.99.12), no gene assigned.
- D-Erythrose 4-phosphate + H2O + NAD+ <-> 4-Phospho-D-erythronate + 2 H+ + NADH in the cytosol. Erythrose 4-phosphate dehydrogenase (EC 1.2.1.72), encoded by k141_46_133.
- 4-Phospho-D-erythronate + NAD+ <-> H+ + NADH + 2-Oxo-3-hydroxy-4-phosphobutanoate in the cytosol. Erythronate 4-phosphate (4per) dehydrogenase (EC 1.1.1.290), encoded by k141_46_101 or k141_50_79.
- Reduced ferredoxin + H+ + NADP+ -> Oxidized ferredoxin + NADPH in the cytosol. R01195, encoded by k141_0_65.
- ATP + GDP -> AMP + H+ + Guanosine 3',5'-bis(diphosphate) in the cytosol. GDP diphosphokinase (EC 2.7.6.5), encoded by k141_46_181 or k141_46_209.
- H2O + Guanosine 3',5'-bis(diphosphate) -> GDP + Diphosphate in the cytosol. Guanosine-3',5'-bis(diphosphate) 3'-diphosphatase (EC 3.1.7.2), encoded by k141_46_181 or k141_46_209.
- Oxidized glutathione + H+ + NADPH <-> 2 Reduced glutathione + NADP+ in the cytosol. Glutathione oxidoreductase (EC 1.8.1.7), no gene assigned.
- Reduced glutathione + H2O -> Cys Gly + L-Glutamate in the periplasm. Glutathione hydralase (periplasmic) (EC 3.4.19.13), no gene assigned.
- GTP + H2O -> 2-Amino-4-hydroxy-6-(erythro-1,2,3-trihydroxypropyl)dihydropteridine triphosphate + Formate + H+ in the cytosol. GTP cyclohydrolase I (EC 3.5.4.16), encoded by k141_30_14.
- 2-Amino-4-hydroxy-6-(erythro-1,2,3-trihydroxypropyl)dihydropteridine triphosphate + H2O -> Dihydroneopterin monophosphate + H+ + Diphosphate in the cytosol. Dihydroneopterin triphosphate pyrophosphatase (EC 3.6.1.67), encoded by k141_18_16 or k141_19_6 or k141_30_104 or k141_34_8.
- Dihydroneopterin monophosphate + H2O -> Dihydroneopterin + Phosphate in the cytosol. Dihydroneopterin monophosphate dephosphorylase (EC 3.6.1.-), encoded by k141_18_16 or k141_19_6 or k141_30_104 or k141_36_39.
- Dihydroneopterin <-> 6-hydroxymethyl dihydropterin + Glycolaldehyde in the cytosol. Dihydroneopterin aldolase reversible (EC 4.1.2.25), encoded by k141_30_16.
- 6-hydroxymethyl dihydropterin + ATP -> 6-hydroxymethyl-dihydropterin pyrophosphate + AMP + H+ in the cytosol. 6-hydroxymethyl-dihydropterin pyrophosphokinase (EC 2.7.6.3), encoded by k141_30_16.
- ATP + GTP -> AMP + Guanosine 3'-diphosphate 5'-triphosphate + H+ in the cytosol. GTP diphosphokinase (EC 2.7.6.5), encoded by k141_46_181 or k141_46_209.
- Guanosine 3'-diphosphate 5'-triphosphate + H2O -> GTP + Diphosphate in the cytosol. Guanosine 3'-diphosphate 5'-triphosphate 3'-diphosphatase (EC 3.1.7.2), encoded by k141_46_209.
- Guanosine 3'-diphosphate 5'-triphosphate + H2O -> H+ + Phosphate + Guanosine 3',5'-bis(diphosphate) in the cytosol. Guanosine-5'-triphosphate,3'-diphosphate diphosphatase (EC 3.6.1.11, 3.6.1.40), encoded by k141_23_7.
- 4-Methyl-5-(2-hydroxyethyl)-thiazole + ATP -> 4-Methyl-5-(2-phosphoethyl)-thiazole + ADP + H+ in the cytosol. Hydroxyethylthiazole kinase (EC 2.7.1.50), encoded by k141_46_47.
- 4-Amino-5-hydroxymethyl-2-methylpyrimidine + ATP -> 4-Amino-2-methyl-5-phosphomethylpyrimidine + ADP + H+ in the cytosol. Hydroxymethylpyrimidine kinase (ATP) (EC 2.7.1.49), encoded by k141_46_45.
- 4-Amino-2-methyl-5-phosphomethylpyrimidine + ATP -> 2-Methyl-4-amino-5-hydroxymethylpyrimidine diphosphate + ADP in the cytosol. Phosphomethylpyrimidine kinase (EC 2.7.4.7), encoded by k141_30_211 or k141_46_45.
- Lipoyl-AMP -> AMP + Lipoate (protein bound) in the cytosol. Lipoyl-adenylate protein ligase, encoded by k141_32_25.
- ATP + L-Threonine -> ADP + H+ + L-Threonine O-3-phosphate in the cytosol. L threonine kinase (EC 2.7.1.177), encoded by k141_0_47.
- H2O + NAD+ -> AMP + 2 H+ + NMN in the cytosol. NAD diphosphatase (EC 3.6.1.22, 3.6.1.9), encoded by k141_32_16 or k141_54_175.
- ATP + H+ + NMN -> NAD+ + Diphosphate in the cytosol. Nicotinamide-nucleotide adenylyltransferase (EC 2.7.7.1, 2.7.7.18), encoded by k141_54_112.
- ATP + NAD+ -> ADP + H+ + NADP+ in the cytosol. NAD kinase (EC 2.7.1.23), encoded by k141_54_133.
- H2O + NAD+ -> ADPribose + H+ + Nicotinamide in the cytosol. NAD nucleosidase (EC 3.2.2.5, 3.2.2.6, 3.5.1.-), no gene assigned.
- H2O + Nicotinamide -> Nicotinate + Ammonium in the cytosol. Nicotinamidase (EC 3.5.1.19), encoded by k141_54_79.
- ATP + H2O + Nicotinate + 5-Phospho-alpha-D-ribose 1-diphosphate -> ADP + Nicotinate D-ribonucleotide + Phosphate + Diphosphate in the cytosol. Nicotinic acid mononucleotide pyrophosphorylase (EC 6.3.4.21), encoded by k141_50_158.
- ATP + Deamino-NAD+ + Ammonium -> AMP + H+ + NAD+ + Diphosphate in the cytosol. NAD synthase (nh3) (EC 6.3.1.5, 6.3.5.1), encoded by k141_46_223.
- O-Succinylbenzoyl-CoA -> CoA + 1,4-Dihydroxy-2-naphthoate in the cytosol. Naphthoate synthase (EC 4.1.3.36), no gene assigned.
- Dihydroxyacetone phosphate + L-Glutamine + D-Ribulose 5-phosphate -> L-Glutamate + 3 H2O + H+ + Phosphate + Pyridoxal 5'-phosphate in the cytosol. PDBL_3, encoded by k141_29_91 and k141_29_92.
- Dihydroxyacetone phosphate + L-Glutamine + Alpha-D-Ribose 5-phosphate -> L-Glutamate + 3 H2O + H+ + Phosphate + Pyridoxal 5'-phosphate in the cytosol. PDBL_4, encoded by k141_29_91 and k141_29_92.
- 2 6,7-Dimethyl-8-(1-D-ribityl)lumazine -> 4-(1-D-Ribitylamino)-5-aminouracil + Riboflavin C17H20N4O6 in the cytosol. Riboflavin synthase (EC 2.5.1.9), no gene assigned.
- ATP + Riboflavin C17H20N4O6 -> ADP + FMN C17H19N4O9P + H+ in the cytosol. Riboflavin kinase (EC 2.7.1.26), encoded by k141_50_30.
- ATP + FMN C17H19N4O9P + H+ -> FAD + Diphosphate in the cytosol. FMN adenylyltransferase (EC 2.7.7.2), encoded by k141_50_30.
- FMN C17H19N4O9P + H+ + NADH -> Reduced FMN + NAD+ in the cytosol. FMN reductase (EC 1.5.1.-, 1.5.1.36, 1.5.1.39, 1.5.1.41, 1.5.1.42), encoded by k141_32_28.
- S-Adenosyl-L-methionine + NADPH + L-Tyrosine -> P-Cresol + 5'-Deoxyadenosine + Dehydroglycine + H+ + L-Methionine + NADP+ in the cytosol. Tyrosine lyase (EC 4.1.99.19), encoded by k141_0_123.
- 5'-Deoxyadenosine + H2O -> 5'-deoxyribose + Adenine in the cytosol. 5'-deoxyadenosine nuclosidase, no gene assigned.
- 3-Methyl-2-oxobutanoate + H2O + 5,10-Methylenetetrahydrofolate -> 2-Dehydropantoate + 5,6,7,8-Tetrahydrofolate in the cytosol. 3-methyl-2-oxobutanoate hydroxymethyltransferase (EC 2.1.2.11), no gene assigned.
- 2-Dehydropantoate + H+ + NADPH -> NADP+ + (R)-Pantoate in the cytosol. 2-dehydropantoate 2-reductase (EC 1.1.1.169), encoded by k141_0_93 or k141_0_94.
- 4-Hydroxy-L-threonine + ATP -> ADP + H+ + O-Phospho-4-hydroxy-L-threonine in the cytosol. 4-Hydroxy-L-threonine kinase (EC 2.7.1), no gene assigned.
- H2O + O-Phospho-4-hydroxy-L-threonine -> 4-Hydroxy-L-threonine + Phosphate in the cytosol. 4-Hydroxy-L-threonine synthase (EC 4.2.3.1), encoded by k141_54_116.
- H2O + Pyridoxine 5'-phosphate -> Phosphate + Pyridoxine in the cytosol. Pyridoxine 5-phosphate phosphatase (EC 3.1.3.74), no gene assigned.
- ATP + Pyridoxine -> ADP + H+ + Pyridoxine 5'-phosphate in the cytosol. Pyridoxine kinase (EC 2.7.1.35), encoded by k141_30_211.

Genes: k141_54_116, k141_0_46, k141_0_84, k141_56_49, k141_56_138, k141_54_115, k141_30_22, k141_18_26, k141_0_6, k141_30_15, k141_30_2, k141_30_3, k141_54_78, k141_46_124, k141_50_10, k141_30_16, k141_46_198, k141_46_131, k141_56_19, k141_18_16, k141_19_6, k141_30_104, k141_36_39, k141_34_8, k141_56_20, k141_0_93, k141_0_94, k141_46_20, k141_30_126, k141_46_133, k141_50_30, k141_32_28, k141_0_65, k141_46_181, k141_46_209, k141_50_210, k141_46_24, k141_30_14, k141_23_7, k141_46_47, k141_46_45, k141_32_25, k141_0_47, k141_46_21, k141_56_14, k141_50_117, k141_32_16, k141_54_175, k141_54_133, k141_46_223, k141_50_158, k141_54_112, k141_54_79, k141_26_28, k141_56_164, k141_29_91, k141_29_92, k141_46_101, k141_50_79, k141_46_221, k141_30_211, k141_30_94, k141_30_95, k141_50_160, k141_50_156, k141_0_123, k141_0_124, k141_56_60